One subsystem of Vibrio-natriegens-CCUG16371-LB-M9 (27410/27410-2020-group-project-group-7_vibrio-natriegens), a genome-scale metabolic model of Vibrio natriegens: 13 reactions and 19 genes.
The model file names no subsystems; reactions are grouped by the subsystem or pathway that their identifiers have in BiGG, VMH, KEGG or MetaCyc, so a group may be only a fragment of its pathway.

1. Aspartate kinase, EC 2.7.2.4
   L-Aspartate + ATP <-> 4-Phospho-L-aspartate + ADP  (cytosol)
   Genes: WP_014230832.1 or WP_014232971.1 or WP_065302447.1 or WP_065302936.1 or WP_065302949.1

2. Aspartate-semialdehyde dehydrogenase, EC 1.2.1.11
   L-Aspartate 4-semialdehyde + NADP+ + Phosphate <-> 4-Phospho-L-aspartate + H+ + NADPH  (cytosol)
   Genes: WP_065302697.1 or WP_065302715.1

3. L-allo-threonine dehydrogenase, EC 1.1.1.381
   L-Allo-threonine + NADP+ <-> L-2-Amino-3-oxobutanoate + H+ + NADPH  (cytosol)
   Genes: WP_065303166.1 or WP_065303372.1

4. Homoserine dehydrogenase (NADPH), EC 1.1.1.3
   L-Homoserine + NADP+ <-> L-Aspartate 4-semialdehyde + H+ + NADPH  (cytosol)
   Genes: WP_014230832.1 or WP_065302949.1

5. Dihydrodipicolinate synthase
   L-Aspartate 4-semialdehyde + Pyruvate -> 2,3-Dihydrodipicolinate + H+ + 2 H2O  (cytosol)
   Genes: WP_014232691.1 or WP_065302299.1

6. Dihydrodipicolinate reductase (NADPH), EC 1.3.1.26
   2,3-Dihydrodipicolinate + H+ + NADPH -> NADP+ + 2,3,4,5-Tetrahydrodipicolinate  (cytosol)
   Genes: WP_014230811.1

7. Tetrahydrodipicolinate succinylase, EC 2.3.1.117
   H2O + Succinyl-CoA + 2,3,4,5-Tetrahydrodipicolinate -> CoA + N-Succinyl-2-L-amino-6-oxoheptanedioate  (cytosol)
   Genes: WP_065302805.1

8. Succinyldiaminopimelate transaminase, EC 2.6.1.17
   2-Oxoglutarate + N-Succinyl-LL-2,6-diaminoheptanedioate <-> L-Glutamate + N-Succinyl-2-L-amino-6-oxoheptanedioate  (cytosol)
   Genes: WP_014233192.1

9. Homoserine kinase, EC 2.7.1.39
   ATP + L-Homoserine -> ADP + H+ + O-Phospho-L-homoserine  (cytosol)
   Genes: WP_014230833.1

10. Threonine synthase, EC 4.2.3.1
   H2O + O-Phospho-L-homoserine -> Phosphate + L-Threonine  (cytosol)
   Genes: WP_065301969.1

11. Succinyl-diaminopimelate desuccinylase, EC 3.5.1.18
   H2O + N-Succinyl-LL-2,6-diaminoheptanedioate -> LL-2,6-Diaminoheptanedioate + Succinate  (cytosol)
   Genes: WP_065302741.1

12. Diaminopimelate epimerase, EC 5.1.1.7
   LL-2,6-Diaminoheptanedioate <-> Meso-2,6-Diaminoheptanedioate  (cytosol)
   Genes: WP_065303012.1

13. Diaminopimelate decarboxylase, EC 4.1.1.20
   Meso-2,6-Diaminoheptanedioate + H+ -> CO2 + L-Lysine  (cytosol)
   Genes: WP_020334062.1

Genes: WP_065302697.1, WP_065302715.1, WP_014230832.1, WP_014232971.1, WP_065302447.1, WP_065302936.1, WP_065302949.1, WP_065303166.1, WP_065303372.1, WP_020334062.1, WP_065303012.1, WP_014230811.1, WP_014232691.1, WP_065302299.1, WP_014230833.1, WP_065302741.1, WP_014233192.1, WP_065302805.1, WP_065301969.1

Subsystem: Threonine and Lysine Metabolism